L-homocysteine biosynthesis in an organism or community that the file does not name
Subsystem of filtered-Reactions.tbl (DriesClose/Validation-PaRMMoSaHN), a genome-scale metabolic model of an organism or community that the file does not name. It holds 3 reactions and 4 genes.

1. O-acetyl-L-homoserine:methanethiol 3-amino-3-carboxypropyltransferase (rxn00453_c0), EC 2.5.1.49
   MTTL + O-Acetyl-L-homoserine => H+ + L-Methionine + Acetate  (cytosol)
   Genes: KMAKEL_01360 or KMAKEL_02960 or KMAKEL_12675
   KEGG R00651; MetaNetX MNXR95634

2. O-acetyl-L-homoserine:hydrogen sulfide S-(3-amino-3-carboxypropyl)transferase (rxn00952_c0), EC 2.5.1.49
   O-Acetyl-L-homoserine + H2S => Acetate + Homocysteine  (cytosol)
   Genes: KMAKEL_01360 or KMAKEL_02960 or KMAKEL_12675
   KEGG R01287; MetaNetX MNXR95631

3. O3-acetyl-L-serine:thiosulfate 2-amino-2-carboxyethyltransferase (reducing, L-cysteine-forming) (rxn05733_c0), EC 2.5.1.49
   O-Acetyl-L-serine + H2S2O3 + trdrd => H+ + Acetate + L-Cysteine + Sulfite + trdox  (cytosol)
   Genes: KMAKEL_01360 or KMAKEL_02960 or KMAKEL_12665 or KMAKEL_12675
   KEGG R04859; MetaNetX MNXR95636

Genes: KMAKEL_01360, KMAKEL_02960, KMAKEL_12675, KMAKEL_12665